Galactose metabolism in Pseudomonas aeruginosa C3719
Subsystem of AGORA2 Pseudomonas aeruginosa C3719, a genome-scale metabolic model of Pseudomonas aeruginosa C3719, version 2.01. It holds 3 reactions and 5 genes.
Reactions are grouped by the subsystem they have in other AGORA2 strains.

reaction | equation | compartment | EC | gene rule | PMID
DDPGALA: 2-dehydro-3-deoxy-6-phosphogalactonate aldolase | 2-Dehydro-3-deoxy-D-galactonate 6-phosphate ⇌ Glyceraldehyde 3-phosphate + Pyruvate | cytoplasm | 4.1.2.21 | PACG_RS25555 or WP_003099587.1 | -
GALU: UTP-Glucose-1-Phosphate Uridylyltransferase | D-Glucose 1-phosphate + H+ + UTP ⇌ Diphosphate + UDPglucose | cytoplasm | 2.7.7.9 | WP_003088639.1 or PACG_RS14615 | -
UDPG4E: UDPglucose 4-Epimerase | UDPglucose ⇌ UDP-D-galactose(2-) | cytoplasm | 5.1.3.2 | PACG_RS24195 | -